2-Oxocarboxylic acid metabolism - Staphylococcus capitis subsp. capitis
KEGG pathway scap01210
Organism: Staphylococcus capitis subsp. capitis (Prokaryotes > Bacteria > Bacilli > Staphylococcus)
Projected from a reference pathway through KEGG orthologs, so not all of it need apply to this organism.
Class: Pathway map

Valine/isoleucine biosynthesis, pyruvate => valine / 2-oxobutanoate => isoleucine (module M00019, complete in this genome)
Step 1: Pyruvate => (S)-2-Acetolactate. (S)-2-Acetolactate + CO2 <=> 2 Pyruvate (R00226, EC 2.2.1.6). Catalysed by acetolactate synthase I/II/III large subunit: ilvB (AYP1020_1242), alsS (AYP1020_1768); acetolactate synthase I/III small subunit: AYP1020_1243.
Step 2: (S)-2-Acetolactate <=> 3-Hydroxy-3-methyl-2-oxobutanoic acid (R05071, EC 1.1.1.86). Catalysed by ketol-acid reductoisomerase: ilvC (AYP1020_1244).
Step 3: 3-Hydroxy-3-methyl-2-oxobutanoic acid => (R)-2,3-Dihydroxy-3-methylbutanoate. (R)-2,3-Dihydroxy-3-methylbutanoate + NADP+ <=> 3-Hydroxy-3-methyl-2-oxobutanoic acid + NADPH + H+ (R04440, EC 1.1.1.86). Catalysed by ketol-acid reductoisomerase: ilvC.
  Alternative to steps 2-3: (S)-2-Acetolactate => (R)-2,3-Dihydroxy-3-methylbutanoate. (R)-2,3-Dihydroxy-3-methylbutanoate + NADP+ <=> (S)-2-Acetolactate + NADPH + H+ (R04439, EC 1.1.1.86). Catalysed by ketol-acid reductoisomerase: ilvC.
Step 4: (R)-2,3-Dihydroxy-3-methylbutanoate => 3-Methyl-2-oxobutanoic acid. (R)-2,3-Dihydroxy-3-methylbutanoate <=> 3-Methyl-2-oxobutanoic acid + H2O (R04441, EC 4.2.1.9). Catalysed by dihydroxy-acid dehydratase: ilvD (AYP1020_1241).
Step 5: 3-Methyl-2-oxobutanoic acid <=> L-Valine. L-Valine + 2-Oxoglutarate <=> 3-Methyl-2-oxobutanoic acid + L-Glutamate (R01214, EC 2.6.1.42). Catalysed by branched-chain amino acid aminotransferase: ilvE (AYP1020_2305).
Step 6: New starting compound: 2-Oxobutanoate => (S)-2-Aceto-2-hydroxybutanoate. Pyruvate + 2-Oxobutanoate <=> (S)-2-Aceto-2-hydroxybutanoate + CO2 (R08648, EC 2.2.1.6). Catalysed by acetolactate synthase I/II/III large subunit: ilvB, alsS; acetolactate synthase I/III small subunit: AYP1020_1243.
Step 7: (S)-2-Aceto-2-hydroxybutanoate <=> (R)-3-Hydroxy-3-methyl-2-oxopentanoate (R05069, EC 1.1.1.86). Catalysed by ketol-acid reductoisomerase: ilvC.
Step 8: (R)-3-Hydroxy-3-methyl-2-oxopentanoate => (R)-2,3-Dihydroxy-3-methylpentanoate. (R)-2,3-Dihydroxy-3-methylpentanoate + NADP+ <=> (R)-3-Hydroxy-3-methyl-2-oxopentanoate + NADPH + H+ (R05068, EC 1.1.1.86). Catalysed by ketol-acid reductoisomerase: ilvC.
Step 9: (R)-2,3-Dihydroxy-3-methylpentanoate => (S)-3-Methyl-2-oxopentanoic acid. (R)-2,3-Dihydroxy-3-methylpentanoate <=> (S)-3-Methyl-2-oxopentanoic acid + H2O (R05070, EC 4.2.1.9). Catalysed by dihydroxy-acid dehydratase: ilvD.
Step 10: (S)-3-Methyl-2-oxopentanoic acid <=> L-Isoleucine. L-Isoleucine + 2-Oxoglutarate <=> (S)-3-Methyl-2-oxopentanoic acid + L-Glutamate (R02199, EC 2.6.1.42). Catalysed by branched-chain amino acid aminotransferase: ilvE.

Citrate cycle, first carbon oxidation, oxaloacetate => 2-oxoglutarate (module M00010, complete in this genome)
Step 1: Oxaloacetate + Acetyl-CoA => Citrate. Citrate + CoA <=> Acetyl-CoA + H2O + Oxaloacetate (R00351, EC 2.3.3.5). Catalysed by 2-methylcitrate synthase: citZ (AYP1020_0976).
Step 2: Citrate => Isocitrate. Citrate <=> cis-Aconitate + H2O (R01325, EC 4.2.1.3). Catalysed by aconitate hydratase A / 2-methylisocitrate dehydratase: acnA (AYP1020_0658). Then: Isocitrate <=> cis-Aconitate + H2O (R01900, EC 4.2.1.3). Catalysed by aconitate hydratase A / 2-methylisocitrate dehydratase: acnA. Alternatively: Citrate <=> Isocitrate (R01324, EC 4.2.1.3). Catalysed by aconitate hydratase A / 2-methylisocitrate dehydratase: acnA.
Step 3: Isocitrate => 2-Oxoglutarate. Isocitrate + NADP+ <=> Oxalosuccinate + NADPH + H+ (R01899, EC 1.1.1.42). Catalysed by isocitrate dehydrogenase: icd (AYP1020_0975). Then: Oxalosuccinate <=> 2-Oxoglutarate + CO2 (R00268, EC 1.1.1.42). Catalysed by isocitrate dehydrogenase: icd. Alternatively: Isocitrate + NADP+ <=> 2-Oxoglutarate + CO2 + NADPH + H+ (R00267, EC 1.1.1.42). Catalysed by isocitrate dehydrogenase: icd.

Leucine biosynthesis, 2-oxoisovalerate => 2-oxoisocaproate (module M00432, complete in this genome)
Step 1: 3-Methyl-2-oxobutanoic acid + Acetyl-CoA => alpha-Isopropylmalate. alpha-Isopropylmalate + CoA <=> Acetyl-CoA + 3-Methyl-2-oxobutanoic acid + H2O (R01213, EC 2.3.3.13). Catalysed by 2-isopropylmalate synthase: leuA (AYP1020_1245).
Step 2: alpha-Isopropylmalate => (2R,3S)-3-Isopropylmalate. alpha-Isopropylmalate <=> 2-Isopropylmaleate + H2O (R03968, EC 4.2.1.33). Catalysed by 3-isopropylmalate/(R)-2-methylmalate dehydratase large subunit: leuC (AYP1020_1247); 3-isopropylmalate/(R)-2-methylmalate dehydratase small subunit: leuD (AYP1020_1248). Then: (2R,3S)-3-Isopropylmalate <=> 2-Isopropylmaleate + H2O (R04001, EC 4.2.1.33). Catalysed by 3-isopropylmalate/(R)-2-methylmalate dehydratase large subunit: leuC; 3-isopropylmalate/(R)-2-methylmalate dehydratase small subunit: leuD.
Step 3: (2R,3S)-3-Isopropylmalate => 4-Methyl-2-oxopentanoate. (2R,3S)-3-Isopropylmalate + NAD+ <=> (2S)-2-Isopropyl-3-oxosuccinate + NADH + H+ (R04426, EC 1.1.1.85). Catalysed by 3-isopropylmalate dehydrogenase: leuB (AYP1020_1246). Then: 4-Methyl-2-oxopentanoate + CO2 <=> (2S)-2-Isopropyl-3-oxosuccinate (R01652). Non-enzymatic.

Isoleucine biosynthesis, pyruvate => 2-oxobutanoate (module M00535, partly present)
Step 1: Pyruvate => (R)-2-Methylmalate. Reaction R07399. No gene is listed for this step.
Step 2: (R)-2-Methylmalate => 2-Methylmaleate. (R)-2-Methylmalate <=> 2-Methylmaleate + H2O (R03896, EC 4.2.1.35). Catalysed by 3-isopropylmalate/(R)-2-methylmalate dehydratase large subunit: leuC; 3-isopropylmalate/(R)-2-methylmalate dehydratase small subunit: leuD.
Step 3: 2-Methylmaleate => D-erythro-3-Methylmalate. 2-Methylmaleate + H2O <=> D-erythro-3-Methylmalate (R03898, EC 4.2.1.35). Catalysed by 3-isopropylmalate/(R)-2-methylmalate dehydratase large subunit: leuC; 3-isopropylmalate/(R)-2-methylmalate dehydratase small subunit: leuD.
Step 4: D-erythro-3-Methylmalate => 2-Oxobutanoate. 2-Oxobutanoate + CO2 + NADH + H+ <=> D-erythro-3-Methylmalate + NAD+ (R00994, EC 1.1.1.85). Catalysed by 3-isopropylmalate dehydrogenase: leuB.

Further reactions
  L-Aspartate => 4-Phospho-L-aspartate. ATP + L-Aspartate <=> ADP + 4-Phospho-L-aspartate (R00480, EC 2.7.2.4). Catalysed by aspartate kinase: yclM (AYP1020_0635), lysC (AYP1020_0701).
  4-Phospho-L-aspartate => L-Aspartate 4-semialdehyde. L-Aspartate 4-semialdehyde + Orthophosphate + NADP+ <=> 4-Phospho-L-aspartate + NADPH + H+ (R02291, EC 1.2.1.11). Catalysed by aspartate-semialdehyde dehydrogenase: asd (AYP1020_0702).
  2-Oxoglutarate => Succinyl-CoA. 2 Reduced ferredoxin + Succinyl-CoA + CO2 + 2 H+ <=> 2 Oxidized ferredoxin + 2-Oxoglutarate + CoA (R01197, EC 1.2.7.11, 1.2.7.3). Catalysed by 2-oxoglutarate/2-oxoacid ferredoxin oxidoreductase subunit alpha: korA (AYP1020_0598); 2-oxoglutarate/2-oxoacid ferredoxin oxidoreductase subunit beta: korB (AYP1020_0599).
  2-Oxoglutarate => Succinyl-CoA. 2-Oxoglutarate + CoA + NAD+ <=> Succinyl-CoA + CO2 + NADH + H+ (R08549, EC 1.2.1.105). Catalysed by 2-oxoglutarate dehydrogenase E1 component: odhA (AYP1020_0724); dihydrolipoyl dehydrogenase: pdhD (AYP1020_0420), lpd3 (AYP1020_0817); 2-oxoglutarate dehydrogenase E2 component (dihydrolipoamide succinyltransferase): odhB (AYP1020_0723).
  2-Oxoadipate => Glutaryl-CoA. 2-Oxoadipate + CoA + NAD+ <=> Glutaryl-CoA + CO2 + NADH + H+ (R01933, EC 1.2.1.-). Catalysed by dihydrolipoyl dehydrogenase: pdhD, lpd3; 2-oxoglutarate dehydrogenase E2 component (dihydrolipoamide succinyltransferase): odhB.
  Pyruvate => Acetyl-CoA. Pyruvate + CoA + NAD+ <=> Acetyl-CoA + CO2 + NADH + H+ (R00209, EC 1.2.1.104). Catalysed by pyruvate dehydrogenase E1 component subunit alpha: pdhA (AYP1020_0417); pyruvate dehydrogenase E1 component subunit beta: pdhB (AYP1020_0418); dihydrolipoyl dehydrogenase: pdhD, lpd3; pyruvate dehydrogenase E2 component (dihydrolipoyllysine-residue acetyltransferase): pdhC_1 (AYP1020_0419).
  Pyruvate => Acetyl-CoA. 2 Reduced ferredoxin + Acetyl-CoA + CO2 + 2 H+ <=> 2 Oxidized ferredoxin + Pyruvate + CoA (R01196, EC 1.2.7.11). Catalysed by 2-oxoglutarate/2-oxoacid ferredoxin oxidoreductase subunit alpha: korA; 2-oxoglutarate/2-oxoacid ferredoxin oxidoreductase subunit beta: korB.
  (S)-2-Acetolactate => (R)-Acetoin. (S)-2-Acetolactate <=> (R)-Acetoin + CO2 (R02948, EC 4.1.1.5). Catalysed by acetolactate decarboxylase: aldC (AYP1020_1767).
  3-Methyl-2-oxobutanoic acid => 2-Methylpropanoyl-CoA. 3-Methyl-2-oxobutanoic acid + CoA + NAD+ <=> 2-Methylpropanoyl-CoA + CO2 + NADH + H+ (R01210, EC 1.2.1.25). Catalysed by 2-oxoisovalerate dehydrogenase E1 component subunit alpha: bfmBAA (AYP1020_0816); 2-oxoisovalerate dehydrogenase E1 component subunit beta: bfmBAB (AYP1020_0815); dihydrolipoyl dehydrogenase: pdhD, lpd3; 2-oxoisovalerate dehydrogenase E2 component (dihydrolipoyl transacylase): pdhC_2 (AYP1020_0814).
  2-Oxobutanoate <=> (S)-2-Aminobutanoate. (S)-2-Aminobutanoate + 2-Oxoglutarate <=> 2-Oxobutanoate + L-Glutamate (R10991, EC 2.6.1.42). Catalysed by branched-chain amino acid aminotransferase: ilvE.
  (S)-3-Methyl-2-oxopentanoic acid => (S)-2-Methylbutanoyl-CoA. (S)-3-Methyl-2-oxopentanoic acid + CoA + NAD+ <=> (S)-2-Methylbutanoyl-CoA + CO2 + NADH + H+ (R03171, EC 1.2.1.25). Catalysed by 2-oxoisovalerate dehydrogenase E1 component subunit alpha: bfmBAA; 2-oxoisovalerate dehydrogenase E1 component subunit beta: bfmBAB; dihydrolipoyl dehydrogenase: pdhD, lpd3; 2-oxoisovalerate dehydrogenase E2 component (dihydrolipoyl transacylase): pdhC_2.
  alpha-Isopropylmalate => (2R,3S)-3-Isopropylmalate. (2R,3S)-3-Isopropylmalate <=> alpha-Isopropylmalate (R10170, EC 4.2.1.33). Catalysed by 3-isopropylmalate/(R)-2-methylmalate dehydratase large subunit: leuC; 3-isopropylmalate/(R)-2-methylmalate dehydratase small subunit: leuD.
  (2R,3S)-3-Isopropylmalate => 4-Methyl-2-oxopentanoate. (2R,3S)-3-Isopropylmalate + NAD+ <=> 4-Methyl-2-oxopentanoate + CO2 + NADH + H+ (R10052, EC 1.1.1.85). Catalysed by 3-isopropylmalate dehydrogenase: leuB.
  4-Methyl-2-oxopentanoate <=> L-Leucine. L-Leucine + 2-Oxoglutarate <=> 4-Methyl-2-oxopentanoate + L-Glutamate (R01090, EC 2.6.1.42). Catalysed by branched-chain amino acid aminotransferase: ilvE.
  4-Methyl-2-oxopentanoate => 3-Methylbutanoyl-CoA. 4-Methyl-2-oxopentanoate + CoA + NAD+ <=> 3-Methylbutanoyl-CoA + CO2 + NADH + H+ (R01651, EC 1.2.1.25). Catalysed by 2-oxoisovalerate dehydrogenase E1 component subunit alpha: bfmBAA; 2-oxoisovalerate dehydrogenase E1 component subunit beta: bfmBAB; dihydrolipoyl dehydrogenase: pdhD, lpd3; 2-oxoisovalerate dehydrogenase E2 component (dihydrolipoyl transacylase): pdhC_2.
  2-(2'-Methylthio)ethylmalic acid <=> 3-(2'-Methylthio)ethylmalic acid (R08620, EC 4.2.1.170). Catalysed by 3-isopropylmalate/(R)-2-methylmalate dehydratase large subunit: leuC.
  Links 2-Oxo-5-methylthiopentanoic acid and Homomethionine. 2-Oxo-5-methylthiopentanoic acid + L-Amino acid <=> Homomethionine + 2-Oxo acid (R08622, EC 2.6.1.-). Catalysed by branched-chain amino acid aminotransferase: ilvE.
  2-(3'-Methylthio)propylmalic acid <=> 3-(3'-Methylthio)propylmalic acid (R08624, EC 4.2.1.170). Catalysed by 3-isopropylmalate/(R)-2-methylmalate dehydratase large subunit: leuC.
  Links 2-Oxo-6-methylthiohexanoic acid and Dihomomethionine. 2-Oxo-6-methylthiohexanoic acid + L-Amino acid <=> Dihomomethionine + 2-Oxo acid (R08626, EC 2.6.1.-). Catalysed by branched-chain amino acid aminotransferase: ilvE.
  2-(4'-Methylthio)butylmalic acid <=> 3-(4'-Methylthio)butylmalic acid (R08628, EC 4.2.1.170). Catalysed by 3-isopropylmalate/(R)-2-methylmalate dehydratase large subunit: leuC.
  2-(5'-Methylthio)pentylmalic acid <=> 3-(5'-Methylthio)pentylmalic acid (R08634, EC 4.2.1.170). Catalysed by 3-isopropylmalate/(R)-2-methylmalate dehydratase large subunit: leuC.
  2-(6'-Methylthio)hexylmalic acid <=> 3-(6'-Methylthio)hexylmalic acid (R08641, EC 4.2.1.170). Catalysed by 3-isopropylmalate/(R)-2-methylmalate dehydratase large subunit: leuC.
  2-(7'-Methylthio)heptylmalic acid <=> 3-(7'-Methylthio)heptylmalic acid (R08645, EC 4.2.1.170). Catalysed by 3-isopropylmalate/(R)-2-methylmalate dehydratase large subunit: leuC.

Modules complete in this genome
  Valine/isoleucine biosynthesis, pyruvate => valine / 2-oxobutanoate => isoleucine (M00019)
  Citrate cycle, first carbon oxidation, oxaloacetate => 2-oxoglutarate (M00010)
  Citrate cycle, second carbon oxidation, 2-oxoglutarate => oxaloacetate (M00011)
  Leucine biosynthesis, 2-oxoisovalerate => 2-oxoisocaproate (M00432)
  Pyruvate oxidation, pyruvate => acetyl-CoA (M00307)
